Pathway: Metabolic pathways - Metabacillus dongyingensis (part 3 of 9)
KEGG pathway mdg01100
Organism: Metabacillus dongyingensis (Prokaryotes > Bacteria > Bacilli > Metabacillus)
Projected from a reference pathway through KEGG orthologs, so not all of it need apply to this organism.

Siroheme biosynthesis, glutamyl-tRNA => siroheme (module M00846, complete in this genome):
Step 6: Uroporphyrinogen III <=> Precorrin 2. 2 S-Adenosyl-L-methionine + Uroporphyrinogen III <=> 2 S-Adenosyl-L-homocysteine + Precorrin 2 (R03194, EC 2.1.1.107). Catalysed by uroporphyrin-III C-methyltransferase: cobA (K8L98_03355), cobA (K8L98_10685), cobA (K8L98_13670).
Step 7: Precorrin 2 <=> Sirohydrochlorin. Precorrin 2 + NAD+ <=> Sirohydrochlorin + NADH + H+ (R03947, EC 1.3.1.76). Catalysed by precorrin-2 dehydrogenase: K8L98_10695.
Step 8: Sirohydrochlorin <=> Siroheme. Siroheme + 2 H+ <=> Fe2+ + Sirohydrochlorin (R02864, EC 4.99.1.4). Catalysed by sirohydrochlorin ferrochelatase: K8L98_10690.

PreQ1 biosynthesis, GTP => 7-Aminomethyl-7-deazaguanine (module M00988, complete in this genome):
Step 1: GTP <=> Formamidopyrimidine nucleoside triphosphate. Reaction R00428 (folE, folE2), as in step 1 of module M00126.
Step 2: Formamidopyrimidine nucleoside triphosphate <=> 2,5-Diaminopyrimidine nucleoside triphosphate. Reaction R05046 (folE, folE2), as in step 2 of module M00126.
Step 3: 2,5-Diaminopyrimidine nucleoside triphosphate <=> 2,5-Diamino-6-(5'-triphosphoryl-3',4'-trihydroxy-2'-oxopentyl)-amino-4-oxopyrimidine. Reaction R05048 (folE, folE2), as in step 3 of module M00126.
Step 4: 2,5-Diamino-6-(5'-triphosphoryl-3',4'-trihydroxy-2'-oxopentyl)-amino-4-oxopyrimidine <=> 7,8-Dihydroneopterin 3'-triphosphate. Reaction R04639 (folE, folE2), as in step 4 of module M00126.
Step 5: 7,8-Dihydroneopterin 3'-triphosphate <=> 6-Carboxy-5,6,7,8-tetrahydropterin. 7,8-Dihydroneopterin 3'-triphosphate + H2O <=> 6-Carboxy-5,6,7,8-tetrahydropterin + Acetaldehyde + Triphosphate (R09959, EC 4.1.2.50). Catalysed by 6-pyruvoyltetrahydropterin/6-carboxytetrahydropterin synthase: queD (K8L98_09110).
Step 6: 6-Carboxy-5,6,7,8-tetrahydropterin <=> 7-Carboxy-7-carbaguanine. 6-Carboxy-5,6,7,8-tetrahydropterin <=> 7-Carboxy-7-carbaguanine + Ammonia (R10002, EC 4.3.99.3). Catalysed by 7-carboxy-7-deazaguanine synthase: queE (K8L98_09115).
Step 7: 7-Carboxy-7-carbaguanine <=> 7-Cyano-7-carbaguanine. 2 ATP + Ammonia + 7-Carboxy-7-carbaguanine <=> 2 AMP + 2 Diphosphate + 7-Cyano-7-carbaguanine (R09978, EC 6.3.4.20). Catalysed by 7-cyano-7-deazaguanine synthase: queC (K8L98_09105).
Step 8: 7-Cyano-7-carbaguanine <=> 7-Aminomethyl-7-carbaguanine. 7-Aminomethyl-7-carbaguanine + 2 NADP+ <=> 7-Cyano-7-carbaguanine + 2 NADPH + 2 H+ (R07605, EC 1.7.1.13). Catalysed by 7-cyano-7-deazaguanine reductase: queF (K8L98_09120).

Shikimate pathway, phosphoenolpyruvate + erythrose-4P => chorismate (module M00022, complete in this genome):
Step 1: Phosphoenolpyruvate + D-Erythrose 4-phosphate <=> 2-Dehydro-3-deoxy-D-arabino-heptonate 7-phosphate. Phosphoenolpyruvate + D-Erythrose 4-phosphate + H2O <=> 2-Dehydro-3-deoxy-D-arabino-heptonate 7-phosphate + Orthophosphate (R01826, EC 2.5.1.54). Catalysed by 3-deoxy-7-phosphoheptulonate synthase / chorismate mutase: K8L98_04895, K8L98_19395.
Step 2: 2-Dehydro-3-deoxy-D-arabino-heptonate 7-phosphate <=> 3-Dehydroquinate. 2-Dehydro-3-deoxy-D-arabino-heptonate 7-phosphate <=> 3-Dehydroquinate + Orthophosphate (R03083, EC 4.2.3.4). Catalysed by 3-dehydroquinate synthase: aroB (K8L98_16470).
Step 3: 3-Dehydroquinate <=> 3-Dehydroshikimate. 3-Dehydroquinate <=> 3-Dehydroshikimate + H2O (R03084, EC 4.2.1.10). Catalysed by 3-dehydroquinate dehydratase II: aroQ (K8L98_17405).
Step 4: 3-Dehydroshikimate <=> Shikimate. Shikimate + NADP+ <=> 3-Dehydroshikimate + NADPH + H+ (R02413, EC 1.1.1.25). Catalysed by shikimate dehydrogenase: aroE (K8L98_18075).
Step 5: Shikimate <=> Shikimate 3-phosphate. ATP + Shikimate <=> ADP + Shikimate 3-phosphate (R02412, EC 2.7.1.71). Catalysed by shikimate kinase: K8L98_17515.
Step 6: Shikimate 3-phosphate <=> 5-O-(1-Carboxyvinyl)-3-phosphoshikimate. Phosphoenolpyruvate + Shikimate 3-phosphate <=> Orthophosphate + 5-O-(1-Carboxyvinyl)-3-phosphoshikimate (R03460, EC 2.5.1.19). Catalysed by 3-phosphoshikimate 1-carboxyvinyltransferase: aroA (K8L98_16420).
Step 7: 5-O-(1-Carboxyvinyl)-3-phosphoshikimate <=> Chorismate. 5-O-(1-Carboxyvinyl)-3-phosphoshikimate <=> Chorismate + Orthophosphate (R01714, EC 4.2.3.5). Catalysed by chorismate synthase: aroC (K8L98_04845), aroC (K8L98_16475).

UDP-MurNAc biosynthesis, Fru-6P => UDP-MurNAc (module M00995, complete in this genome):
Step 1: D-Fructose 6-phosphate <=> D-Glucosamine 6-phosphate. L-Glutamine + D-Fructose 6-phosphate <=> L-Glutamate + D-Glucosamine 6-phosphate (R00768, EC 2.6.1.16). Catalysed by glutamine---fructose-6-phosphate transaminase (isomerizing): glmS (K8L98_01070).
Step 2: D-Glucosamine 6-phosphate <=> alpha-D-Glucosamine 1-phosphate. alpha-D-Glucosamine 1-phosphate <=> D-Glucosamine 6-phosphate (R02060, EC 5.4.2.10). Catalysed by phosphoglucosamine mutase: glmM (K8L98_01065).
Step 3: alpha-D-Glucosamine 1-phosphate <=> N-Acetyl-alpha-D-glucosamine 1-phosphate. Acetyl-CoA + alpha-D-Glucosamine 1-phosphate <=> CoA + N-Acetyl-alpha-D-glucosamine 1-phosphate (R05332, EC 2.3.1.157). Catalysed by bifunctional UDP-N-acetylglucosamine pyrophosphorylase / glucosamine-1-phosphate N-acetyltransferase: glmU (K8L98_00335).
Step 4: N-Acetyl-alpha-D-glucosamine 1-phosphate <=> UDP-N-acetyl-alpha-D-glucosamine. UTP + N-Acetyl-alpha-D-glucosamine 1-phosphate <=> Diphosphate + UDP-N-acetyl-alpha-D-glucosamine (R00416, EC 2.7.7.23). Catalysed by bifunctional UDP-N-acetylglucosamine pyrophosphorylase / glucosamine-1-phosphate N-acetyltransferase: glmU.
Step 5: UDP-N-acetyl-alpha-D-glucosamine <=> UDP-N-acetyl-3-(1-carboxyvinyl)-D-glucosamine. Phosphoenolpyruvate + UDP-N-acetyl-alpha-D-glucosamine <=> UDP-N-acetyl-3-(1-carboxyvinyl)-D-glucosamine + Orthophosphate (R00660, EC 2.5.1.7). Catalysed by UDP-N-acetylglucosamine 1-carboxyvinyltransferase: murA (K8L98_23595), K8L98_23860.
Step 6: UDP-N-acetyl-3-(1-carboxyvinyl)-D-glucosamine <=> UDP-N-acetylmuramate. UDP-N-acetylmuramate + NAD+ <=> UDP-N-acetyl-3-(1-carboxyvinyl)-D-glucosamine + NADH + H+ (R03191, EC 1.3.1.98). Catalysed by UDP-N-acetylmuramate dehydrogenase: murB (K8L98_10490). Alternatively: UDP-N-acetylmuramate + NADP+ <=> UDP-N-acetyl-3-(1-carboxyvinyl)-D-glucosamine + NADPH + H+ (R03192, EC 1.3.1.98). Catalysed by UDP-N-acetylmuramate dehydrogenase: murB.

Ornithine biosynthesis, glutamate => ornithine (module M00028, complete in this genome):
Step 1: L-Glutamate <=> N-Acetyl-L-glutamate. Acetyl-CoA + L-Glutamate <=> CoA + N-Acetyl-L-glutamate (R00259, EC 2.3.1.1). Catalysed by glutamate N-acetyltransferase / amino-acid N-acetyltransferase: argJ (K8L98_05750).
Step 2: N-Acetyl-L-glutamate <=> N-Acetyl-L-glutamate 5-phosphate. ATP + N-Acetyl-L-glutamate <=> ADP + N-Acetyl-L-glutamate 5-phosphate (R02649, EC 2.7.2.8). Catalysed by acetylglutamate kinase: argB (K8L98_05755).
Step 3: N-Acetyl-L-glutamate 5-phosphate <=> N-Acetyl-L-glutamate 5-semialdehyde. N-Acetyl-L-glutamate 5-semialdehyde + Orthophosphate + NADP+ <=> N-Acetyl-L-glutamate 5-phosphate + NADPH + H+ (R03443, EC 1.2.1.38). Catalysed by N-acetyl-gamma-glutamyl-phosphate reductase: argC (K8L98_05745).
Step 4: N-Acetyl-L-glutamate 5-semialdehyde <=> N-Acetylornithine. N-Acetylornithine + 2-Oxoglutarate <=> N-Acetyl-L-glutamate 5-semialdehyde + L-Glutamate (R02283, EC 2.6.1.11). Catalysed by acetylornithine/N-succinyldiaminopimelate aminotransferase: K8L98_05760.
Step 5: N-Acetylornithine <=> L-Ornithine. N-Acetylornithine + H2O <=> Acetate + L-Ornithine (R00669, EC 3.5.1.16). Catalysed by acetylornithine deacetylase: K8L98_03115, K8L98_14370. Alternatively: N-Acetylornithine + L-Glutamate <=> L-Ornithine + N-Acetyl-L-glutamate (R02282, EC 2.3.1.35). Catalysed by glutamate N-acetyltransferase / amino-acid N-acetyltransferase: argJ.

Glyoxylate cycle (module M00012, complete in this genome):
Step 1: Acetyl-CoA + Oxaloacetate <=> Citrate. Reaction R00351 (K8L98_14910, citZ), as in step 1 of module M00009.
Step 2: Citrate <=> cis-Aconitate. Reaction R01325 (acnA), as in step 2 of module M00009.
Step 3: cis-Aconitate <=> Isocitrate. Reaction R01900 (acnA), as in step 2 of module M00009.
Step 4: Isocitrate <=> Glyoxylate. Isocitrate <=> Succinate + Glyoxylate (R00479, EC 4.1.3.1). Catalysed by isocitrate/methylisocitrate lyase: aceA (K8L98_05215).
Step 5: Acetyl-CoA + Glyoxylate <=> (S)-Malate. (S)-Malate + CoA <=> Acetyl-CoA + H2O + Glyoxylate (R00472, EC 2.3.3.9). Catalysed by malate synthase: K8L98_13150.
Step 6: (S)-Malate <=> Oxaloacetate. Reaction R00342 (mdh), as in step 10 of module M00009.

Cysteine biosynthesis, methionine => cysteine (module M00609, complete in this genome):
Step 1: L-Methionine <=> S-Adenosyl-L-methionine. Reaction R00177 (metK), as in step 1 of module M00034.
Step 2: S-Adenosyl-L-methionine <=> S-Adenosyl-L-homocysteine (R10404, EC 2.1.1.-). Catalysed by putative AdoMet-dependent methyltransferase: K8L98_18145.
Step 3: S-Adenosyl-L-homocysteine <=> S-Ribosyl-L-homocysteine. S-Adenosyl-L-homocysteine + H2O <=> S-Ribosyl-L-homocysteine + Adenine (R00194, EC 3.2.2.9). Catalysed by adenosylhomocysteine nucleosidase: K8L98_15540, mtnN.
Step 4: S-Ribosyl-L-homocysteine <=> L-Homocysteine. S-Ribosyl-L-homocysteine <=> (S)-4,5-Dihydroxypentane-2,3-dione + L-Homocysteine (R01291, EC 4.4.1.21). Catalysed by S-ribosylhomocysteine lyase: K8L98_19855.
Step 5: L-Homocysteine <=> L-Cystathionine. O-Acetyl-L-serine + L-Homocysteine <=> L-Cystathionine + Acetate (R10305, EC 2.5.1.134). Catalysed by cystathionine beta-synthase (O-acetyl-L-serine): K8L98_18135.
Step 6: L-Cystathionine <=> L-Cysteine. L-Cystathionine + H2O <=> L-Cysteine + Ammonia + 2-Oxobutanoate (R01001, EC 4.4.1.1). Catalysed by cystathionine gamma-lyase / homocysteine desulfhydrase: K8L98_18130.

Guanine ribonucleotide biosynthesis, IMP => GDP,GTP (module M00050, complete in this genome):
Step 1: IMP <=> Xanthosine 5'-phosphate. IMP + NAD+ + H2O <=> Xanthosine 5'-phosphate + NADH + H+ (R01130, EC 1.1.1.205). Catalysed by IMP dehydrogenase: guaB (K8L98_00085).
Step 2: Xanthosine 5'-phosphate <=> GMP. ATP + Xanthosine 5'-phosphate + Ammonia <=> AMP + Diphosphate + GMP (R01230, EC 6.3.5.2). Catalysed by GMP synthase (glutamine-hydrolysing): guaA (K8L98_01695). Alternatively: ATP + Xanthosine 5'-phosphate + L-Glutamine + H2O <=> AMP + Diphosphate + GMP + L-Glutamate (R01231, EC 6.3.5.2). Catalysed by GMP synthase (glutamine-hydrolysing): guaA.
Step 3: GMP <=> GDP. ATP + GMP <=> ADP + GDP (R00332, EC 2.7.4.8). Catalysed by guanylate kinase: gmk (K8L98_10720).
Step 4: GDP <=> GTP. ATP + GDP <=> ADP + GTP (R00330, EC 2.7.4.6). Catalysed by nucleoside-diphosphate kinase: ndk.

Pyrimidine ribonucleotide biosynthesis, UMP => UDP/UTP,CDP/CTP (module M00052, complete in this genome):
Step 1: UMP <=> UDP. ATP + UMP <=> ADP + UDP (R00158, EC 2.7.4.22). Catalysed by uridylate kinase: pyrH (K8L98_11145).
Step 2: UDP <=> UTP. ATP + UDP <=> ADP + UTP (R00156, EC 2.7.4.6). Catalysed by nucleoside-diphosphate kinase: ndk.
Step 3: UTP <=> CTP. ATP + UTP + Ammonia <=> ADP + Orthophosphate + CTP (R00571, EC 6.3.4.2). Catalysed by CTP synthase: K8L98_23885. Alternatively: ATP + UTP + L-Glutamine + H2O <=> ADP + Orthophosphate + CTP + L-Glutamate (R00573, EC 6.3.4.2). Catalysed by CTP synthase: K8L98_23885.
Step 4: CTP <=> CDP. ATP + CDP <=> ADP + CTP (R00570, EC 2.7.4.6). Catalysed by nucleoside-diphosphate kinase: ndk.

NAD biosynthesis, aspartate => quinolinate => NAD (module M00115, complete in this genome):
Step 1: L-Aspartate <=> Iminoaspartate. L-Aspartate + Oxygen <=> Iminoaspartate + Hydrogen peroxide (R00481, EC 1.4.3.16). Catalysed by L-aspartate oxidase: nadB (K8L98_18415).
Step 2: Iminoaspartate <=> Quinolinate. Quinolinate + 2 H2O + Orthophosphate <=> Iminoaspartate + Glycerone phosphate (R04292, EC 2.5.1.72). Catalysed by quinolinate synthase: nadA (K8L98_18405).
Step 3: Quinolinate <=> Nicotinate D-ribonucleotide. Nicotinate D-ribonucleotide + Diphosphate + CO2 <=> Quinolinate + 5-Phospho-alpha-D-ribose 1-diphosphate (R03348, EC 2.4.2.19). Catalysed by nicotinate-nucleotide pyrophosphorylase (carboxylating): nadC (K8L98_18410).
Step 4: Nicotinate D-ribonucleotide <=> Deamino-NAD+. ATP + Nicotinate D-ribonucleotide <=> Diphosphate + Deamino-NAD+ (R03005, EC 2.7.7.18). Catalysed by nicotinate-nucleotide adenylyltransferase: nadD (K8L98_02665), K8L98_18065.
Step 5: Deamino-NAD+ <=> NAD+. ATP + Deamino-NAD+ + Ammonia <=> AMP + Diphosphate + NAD+ (R00189, EC 6.3.1.5). Catalysed by NAD+ synthase: nadE (K8L98_02670).

Pantothenate biosynthesis, valine/L-aspartate => pantothenate (module M00119, complete in this genome):
Step 1: L-Valine <=> 3-Methyl-2-oxobutanoic acid. Reaction R01214 (ilvE), as in step 5 of module M00019.
Step 2: 3-Methyl-2-oxobutanoic acid <=> 2-Dehydropantoate. 5,10-Methylenetetrahydrofolate + 3-Methyl-2-oxobutanoic acid + H2O <=> Tetrahydrofolate + 2-Dehydropantoate (R01226, EC 2.1.2.11). Catalysed by 3-methyl-2-oxobutanoate hydroxymethyltransferase: panB (K8L98_16320).
Step 3: 2-Dehydropantoate <=> (R)-Pantoate. (R)-Pantoate + NADP+ <=> 2-Dehydropantoate + NADPH + H+ (R02472, EC 1.1.1.169). Catalysed by 2-dehydropantoate 2-reductase: K8L98_09870, K8L98_10425.
Step 4: New starting compound: L-Aspartate <=> beta-Alanine. L-Aspartate <=> beta-Alanine + CO2 (R00489, EC 4.1.1.11). Catalysed by aspartate 1-decarboxylase: panD (K8L98_16310).
Step 5: (R)-Pantoate + beta-Alanine <=> Pantothenate. ATP + (R)-Pantoate + beta-Alanine <=> AMP + Diphosphate + Pantothenate (R02473, EC 6.3.2.1). Catalysed by pantoate--beta-alanine ligase: panC (K8L98_16315).

Coenzyme A biosynthesis, pantothenate => CoA (module M00120, complete in this genome):
Step 1: Pantothenate <=> D-4'-Phosphopantothenate. ATP + Pantothenate <=> ADP + D-4'-Phosphopantothenate (R03018, EC 2.7.1.33). Catalysed by type III pantothenate kinase: K8L98_00445.
Step 2: D-4'-Phosphopantothenate <=> (R)-4'-Phosphopantothenoyl-L-cysteine. CTP + D-4'-Phosphopantothenate + L-Cysteine <=> CMP + Diphosphate + (R)-4'-Phosphopantothenoyl-L-cysteine (R04231, EC 6.3.2.5). Catalysed by phosphopantothenoylcysteine decarboxylase / phosphopantothenate---cysteine ligase: coaBC (K8L98_10730).
Step 3: (R)-4'-Phosphopantothenoyl-L-cysteine <=> Pantetheine 4'-phosphate. (R)-4'-Phosphopantothenoyl-L-cysteine <=> Pantetheine 4'-phosphate + CO2 (R03269, EC 4.1.1.36). Catalysed by phosphopantothenoylcysteine decarboxylase / phosphopantothenate---cysteine ligase: coaBC.
Step 4: Pantetheine 4'-phosphate <=> Dephospho-CoA. ATP + Pantetheine 4'-phosphate <=> Diphosphate + Dephospho-CoA (R03035, EC 2.7.7.3). Catalysed by pantetheine-phosphate adenylyltransferase: coaD (K8L98_10360).
Step 5: Dephospho-CoA <=> CoA. ATP + Dephospho-CoA <=> ADP + CoA (R00130, EC 2.7.1.24). Catalysed by dephospho-CoA kinase: coaE (K8L98_18935).

Molybdenum cofactor biosynthesis, GTP => molybdenum cofactor (module M00880, complete in this genome):
Step 1: GTP <=> (8S)-3',8-Cyclo-7,8-dihydroguanosine 5'-triphosphate. GTP + S-Adenosyl-L-methionine + Reduced acceptor <=> (8S)-3',8-Cyclo-7,8-dihydroguanosine 5'-triphosphate + 5'-Deoxyadenosine + L-Methionine + Acceptor (R09394, EC 4.1.99.22). Catalysed by GTP 3',8-cyclase: moaA (K8L98_12830).
Step 2: (8S)-3',8-Cyclo-7,8-dihydroguanosine 5'-triphosphate <=> Precursor Z. (8S)-3',8-Cyclo-7,8-dihydroguanosine 5'-triphosphate + H2O <=> Precursor Z + Diphosphate (R11372, EC 4.6.1.17). Catalysed by cyclic pyranopterin monophosphate synthase: moaC (K8L98_01540).
Step 3: Precursor Z <=> Molybdopterin. Precursor Z + 2 Thiocarboxy-[sulfur-carrier protein] <=> Molybdopterin + 2 Sulfur-carrier protein (R09395, EC 2.8.1.12). Catalysed by molybdopterin synthase catalytic subunit: K8L98_12815.
Step 4: Molybdopterin <=> Adenylated molybdopterin. ATP + Molybdopterin <=> Diphosphate + Adenylated molybdopterin (R09726, EC 2.7.7.75). Catalysed by molybdopterin adenylyltransferase: K8L98_19160.
Step 5: Adenylated molybdopterin <=> Molybdoenzyme molybdenum cofactor. Adenylated molybdopterin + Molybdate <=> Molybdoenzyme molybdenum cofactor + AMP + H2O (R09735, EC 2.10.1.1). Catalysed by molybdopterin molybdotransferase: K8L98_12825.

Adenine ribonucleotide biosynthesis, IMP => ADP,ATP (module M00049, complete in this genome):
Step 1: IMP <=> N6-(1,2-Dicarboxyethyl)-AMP. GTP + IMP + L-Aspartate <=> GDP + Orthophosphate + N6-(1,2-Dicarboxyethyl)-AMP (R01135, EC 6.3.4.4). Catalysed by adenylosuccinate synthase: K8L98_24730.
Step 2: N6-(1,2-Dicarboxyethyl)-AMP <=> AMP. N6-(1,2-Dicarboxyethyl)-AMP <=> Fumarate + AMP (R01083, EC 4.3.2.2). Catalysed by adenylosuccinate lyase: purB.
Step 3: AMP <=> ADP. ATP + AMP <=> 2 ADP (R00127, EC 2.7.4.3). Catalysed by adenylate kinase: K8L98_00850.
Step 4: ADP <=> ATP. ATP + NDP <=> ADP + Nucleoside triphosphate (R00331, EC 2.7.4.6). Catalysed by nucleoside-diphosphate kinase: ndk.

Polyamine biosynthesis, arginine => agmatine => putrescine => spermidine (module M00133, complete in this genome):
Step 1: L-Arginine <=> Agmatine. L-Arginine <=> Agmatine + CO2 (R00566, EC 4.1.1.19). Catalysed by arginine decarboxylase: K8L98_10040.
Step 2: Agmatine <=> Putrescine. Agmatine + H2O <=> Putrescine + Urea (R01157, EC 3.5.3.11). Catalysed by agmatinase: speB (K8L98_24000).
Step 3: New starting compound: S-Adenosyl-L-methionine <=> S-Adenosylmethioninamine. Reaction R00178 (speD), as in step 2 of module M00034.
Step 4: S-Adenosylmethioninamine + Putrescine <=> Spermidine. Reaction R01920 (speE), as in step 3 of module M00034.

C1-unit interconversion, prokaryotes (module M00140, complete in this genome):
Step 1: Tetrahydrofolate <=> 5,10-Methylenetetrahydrofolate. 5,10-Methylenetetrahydrofolate + Glycine + H2O <=> Tetrahydrofolate + L-Serine (R00945, EC 2.1.2.1). Catalysed by glycine hydroxymethyltransferase: K8L98_23770.
Step 2: 5,10-Methylenetetrahydrofolate <=> 5,10-Methenyltetrahydrofolate. 5,10-Methylenetetrahydrofolate + NADP+ <=> 5,10-Methenyltetrahydrofolate + NADPH (R01220, EC 1.5.1.5). Catalysed by methylenetetrahydrofolate dehydrogenase (NADP+) / methenyltetrahydrofolate cyclohydrolase: folD (K8L98_17320).
Step 3: 5,10-Methenyltetrahydrofolate <=> 10-Formyltetrahydrofolate. 5,10-Methenyltetrahydrofolate + H2O <=> 10-Formyltetrahydrofolate + H+ (R01655, EC 3.5.4.9). Catalysed by methylenetetrahydrofolate dehydrogenase (NADP+) / methenyltetrahydrofolate cyclohydrolase: folD.
Step 4: 10-Formyltetrahydrofolate <=> Tetrahydrofolate. Tetrahydrofolate + Formate + ATP <=> ADP + Orthophosphate + 10-Formyltetrahydrofolate (R00943, EC 6.3.4.3). Catalysed by formate--tetrahydrofolate ligase: K8L98_15935.

Formaldehyde assimilation, ribulose monophosphate pathway (module M00345, complete in this genome):
Step 1: D-Ribulose 5-phosphate + Formaldehyde <=> D-arabino-Hex-3-ulose 6-phosphate (R05338, EC 4.1.2.43). Catalysed by 3-hexulose-6-phosphate synthase: hxlA (K8L98_13980), K8L98_15450.
Step 2: D-arabino-Hex-3-ulose 6-phosphate <=> D-Fructose 6-phosphate (R05339, EC 5.3.1.27). Catalysed by 6-phospho-3-hexuloisomerase: hxlB (K8L98_13985), hxlB (K8L98_15445).
Step 3: D-Fructose 6-phosphate <=> D-Fructose 1,6-bisphosphate. Reaction R00756 (pfkA, K8L98_22245), as in step 3 of module M00001.
Step 4: D-Fructose 1,6-bisphosphate <=> D-Glyceraldehyde 3-phosphate. Reaction R01068 (K8L98_23870), as in step 4 of module M00001.

Histidine degradation, histidine => N-formiminoglutamate => glutamate (module M00045, complete in this genome):
Step 1: L-Histidine <=> Urocanate. L-Histidine <=> Urocanate + Ammonia (R01168, EC 4.3.1.3). Catalysed by histidine ammonia-lyase: hutH (K8L98_22095).
Step 2: Urocanate <=> 4-Imidazolone-5-propanoate. 4-Imidazolone-5-propanoate <=> Urocanate + H2O (R02914, EC 4.2.1.49). Catalysed by urocanate hydratase: hutU (K8L98_22090).
Step 3: 4-Imidazolone-5-propanoate <=> N-Formimino-L-glutamate. 4-Imidazolone-5-propanoate + H2O <=> N-Formimino-L-glutamate (R02288, EC 3.5.2.7). Catalysed by imidazolonepropionase: hutI (K8L98_22085).
Step 4: N-Formimino-L-glutamate <=> N-Formyl-L-glutamate. Reaction R02286. No gene is listed for this step.
Step 5: N-Formyl-L-glutamate <=> L-Glutamate. Reaction R00525. No gene is listed for this step.
Alternative to steps 4-5: N-Formimino-L-glutamate <=> L-Glutamate. N-Formimino-L-glutamate + H2O <=> L-Glutamate + Formamide (R02285, EC 3.5.3.8). Catalysed by formiminoglutamase: hutG (K8L98_22080).

Assimilatory sulfate reduction, sulfate => H2S (module M00176, complete in this genome):
Step 1: Sulfate <=> Adenylyl sulfate. ATP + Sulfate <=> Diphosphate + Adenylyl sulfate (R00529, EC 2.7.7.4). Catalysed by sulfate adenylyltransferase: sat (K8L98_10675).
Step 2: Adenylyl sulfate <=> 3'-Phosphoadenylyl sulfate. ATP + Adenylyl sulfate <=> ADP + 3'-Phosphoadenylyl sulfate (R00509, EC 2.7.1.25). Catalysed by adenylylsulfate kinase: cysC (K8L98_10680).
Step 3: 3'-Phosphoadenylyl sulfate <=> Sulfite. Thioredoxin + 3'-Phosphoadenylyl sulfate <=> Thioredoxin disulfide + Sulfite + Adenosine 3',5'-bisphosphate (R02021, EC 1.8.4.8). Catalysed by phosphoadenosine phosphosulfate reductase: K8L98_10665.
Step 4: Sulfite <=> Hydrogen sulfide. Hydrogen sulfide + 3 NADP+ + 3 H2O <=> Sulfite + 3 NADPH + 3 H+ (R00858, EC 1.8.1.2). Catalysed by sulfite reductase (NADPH) flavoprotein alpha-component: K8L98_14570; sulfite reductase (NADPH) hemoprotein beta-component: cysI (K8L98_14565).

Glycine cleavage system (module M00621, complete in this genome):
Step 1: Glycine + Lipoylprotein <=> [Protein]-S8-aminomethyldihydrolipoyllysine + CO2 (R03425, EC 1.4.4.2). Catalysed by glycine cleavage system P protein (glycine dehydrogenase) subunit 1: gcvPA (K8L98_17455); glycine cleavage system P protein (glycine dehydrogenase) subunit 2: gcvPB (K8L98_17450).
Step 2: [Protein]-S8-aminomethyldihydrolipoyllysine + Tetrahydrofolate <=> Dihydrolipoylprotein + 5,10-Methylenetetrahydrofolate + Ammonia (R04125, EC 2.1.2.10). Catalysed by glycine cleavage system T protein (aminomethyltransferase): gcvT (K8L98_17460).
Step 3: Dihydrolipoylprotein <=> Lipoylprotein. Dihydrolipoylprotein + NAD+ <=> Lipoylprotein + NADH + H+ (R03815, EC 1.8.1.4). Catalysed by dihydrolipoyl dehydrogenase: lpdA.
Step 4: From the substrate of step 2: Glycine + Tetrahydrofolate <=> Ammonia + 5,10-Methylenetetrahydrofolate. Glycine + Tetrahydrofolate + NAD+ <=> 5,10-Methylenetetrahydrofolate + Ammonia + CO2 + NADH + H+ (R01221, EC 1.4.1.27). Catalysed by glycine cleavage system P protein (glycine dehydrogenase) subunit 1: gcvPA; glycine cleavage system P protein (glycine dehydrogenase) subunit 2: gcvPB; dihydrolipoyl dehydrogenase: lpdA; glycine cleavage system T protein (aminomethyltransferase): gcvT; glycine cleavage system H protein: gcvH (K8L98_21690).

Galactose degradation, Leloir pathway, galactose => alpha-D-glucose-1P (module M00632, complete in this genome):
Step 1: D-Galactose <=> alpha-D-Galactose (R10619, EC 5.1.3.3). Catalysed by aldose 1-epimerase: K8L98_01925.
Step 2: alpha-D-Galactose <=> alpha-D-Galactose 1-phosphate. ATP + alpha-D-Galactose <=> ADP + alpha-D-Galactose 1-phosphate (R01092, EC 2.7.1.6). Catalysed by galactokinase: K8L98_01910.
Step 3: alpha-D-Galactose 1-phosphate + UDP-glucose <=> UDP-alpha-D-galactose + D-Glucose 1-phosphate. UDP-glucose + alpha-D-Galactose 1-phosphate <=> D-Glucose 1-phosphate + UDP-alpha-D-galactose (R00955, EC 2.7.7.12). Catalysed by UDPglucose--hexose-1-phosphate uridylyltransferase: galT (K8L98_01920).
Step 4: UDP-alpha-D-galactose <=> UDP-glucose. UDP-glucose <=> UDP-alpha-D-galactose (R00291, EC 5.1.3.2). Catalysed by UDP-glucose 4-epimerase: galE (K8L98_01915), K8L98_13020, galE (K8L98_13350).

Leucine biosynthesis, 2-oxoisovalerate => 2-oxoisocaproate (module M00432, complete in this genome):
Step 1: 3-Methyl-2-oxobutanoic acid + Acetyl-CoA <=> alpha-Isopropylmalate. alpha-Isopropylmalate + CoA <=> Acetyl-CoA + 3-Methyl-2-oxobutanoic acid + H2O (R01213, EC 2.3.3.13). Catalysed by 2-isopropylmalate synthase: K8L98_11690, K8L98_18660.
Step 2: alpha-Isopropylmalate => (2R,3S)-3-Isopropylmalate. alpha-Isopropylmalate <=> 2-Isopropylmaleate + H2O (R03968, EC 4.2.1.33). Catalysed by 3-isopropylmalate/(R)-2-methylmalate dehydratase large subunit: leuC (K8L98_18650); 3-isopropylmalate/(R)-2-methylmalate dehydratase small subunit: leuD (K8L98_18645). Then: (2R,3S)-3-Isopropylmalate <=> 2-Isopropylmaleate + H2O (R04001, EC 4.2.1.33). Catalysed by 3-isopropylmalate/(R)-2-methylmalate dehydratase large subunit: leuC; 3-isopropylmalate/(R)-2-methylmalate dehydratase small subunit: leuD.
Step 3: (2R,3S)-3-Isopropylmalate <=> 4-Methyl-2-oxopentanoate. (2R,3S)-3-Isopropylmalate + NAD+ <=> (2S)-2-Isopropyl-3-oxosuccinate + NADH + H+ (R04426, EC 1.1.1.85). Catalysed by 3-isopropylmalate dehydrogenase: leuB (K8L98_18655). Then: 4-Methyl-2-oxopentanoate + CO2 <=> (2S)-2-Isopropyl-3-oxosuccinate (R01652). Non-enzymatic.

Fatty acid biosynthesis, initiation (module M00082, complete in this genome):
Step 1: Acetyl-CoA <=> Malonyl-CoA. ATP + Acetyl-CoA + HCO3- <=> ADP + Orthophosphate + Malonyl-CoA (R00742, EC 6.4.1.2). Catalysed by acetyl-CoA carboxylase, biotin carboxylase subunit: K8L98_10410, accC (K8L98_17335); acetyl-CoA carboxylase carboxyl transferase subunit alpha: accA (K8L98_19020); acetyl-CoA carboxylase carboxyl transferase subunit beta: accD (K8L98_19025); acetyl-CoA carboxylase biotin carboxyl carrier protein: K8L98_10415, accB (K8L98_17340).
Step 2: Malonyl-CoA <=> Malonyl-[acyl-carrier protein]. Malonyl-CoA + Acyl-carrier protein <=> CoA + Malonyl-[acyl-carrier protein] (R01626, EC 2.3.1.39). Catalysed by [acyl-carrier-protein] S-malonyltransferase: fabD (K8L98_10830).
Step 3: From the substrate of step 1: Acetyl-CoA <=> Acetyl-[acyl-carrier protein]. Reaction R01624. No gene is listed for this step.
Step 4: Acetyl-[acyl-carrier protein] + Malonyl-[acyl-carrier protein] <=> Acetoacetyl-[acp]. Reaction R04355 (fabF), as in step 1 of module M00083.
Alternative to steps 3-4: Acetyl-CoA + Malonyl-[acyl-carrier protein] <=> Acetoacetyl-[acp]. Acetyl-CoA + Malonyl-[acyl-carrier protein] <=> Acetoacetyl-[acp] + CoA + CO2 (R10707, EC 2.3.1.180). Catalysed by 3-oxoacyl-[acyl-carrier-protein] synthase III: K8L98_05820.

Glycogen biosynthesis, glucose-1P => glycogen/starch (module M00854, complete in this genome):
Step 1: D-Glucose 1-phosphate <=> UDP-glucose. UTP + D-Glucose 1-phosphate <=> Diphosphate + UDP-glucose (R00289, EC 2.7.7.9). Catalysed by UTP--glucose-1-phosphate uridylyltransferase: galU (K8L98_13430), galU (K8L98_23200), galU (K8L98_23470), galU (K8L98_24540).
Step 2: UDP-glucose <=> Amylose. Reaction R00292. No gene is listed for this step.
Step 3: From the substrate of step 1: D-Glucose 1-phosphate <=> ADP-glucose. ATP + D-Glucose 1-phosphate <=> Diphosphate + ADP-glucose (R00948, EC 2.7.7.27). Catalysed by glucose-1-phosphate adenylyltransferase: K8L98_19985, K8L98_19990.
Step 4: ADP-glucose <=> Amylose. ADP-glucose + Amylose <=> ADP + Amylose (R02421, EC 2.4.1.21). Catalysed by starch synthase: glgA (K8L98_19980).
Step 5: Amylose <=> Starch (R02110, EC 2.4.1.18). Catalysed by 1,4-alpha-glucan branching enzyme: glgB (K8L98_19995).

Proline metabolism (module M00972, complete in this genome):
Step 1: L-Ornithine <=> L-Glutamate 5-semialdehyde. L-Ornithine + 2-Oxoglutarate <=> L-Glutamate 5-semialdehyde + L-Glutamate (R00667, EC 2.6.1.13). Catalysed by ornithine--oxo-acid transaminase: K8L98_04365, K8L98_05550.
Step 2: L-Glutamate 5-semialdehyde <=> (S)-1-Pyrroline-5-carboxylate. L-Glutamate 5-semialdehyde <=> (S)-1-Pyrroline-5-carboxylate + H2O (R03314). Non-enzymatic.
Step 3: (S)-1-Pyrroline-5-carboxylate <=> L-Proline. L-Proline + NAD+ <=> (S)-1-Pyrroline-5-carboxylate + NADH + H+ (R01248, EC 1.5.1.2). Catalysed by pyrroline-5-carboxylate reductase: proC (K8L98_02430), proC (K8L98_04555), proC (K8L98_17055). Alternatively: L-Proline + NADP+ <=> (S)-1-Pyrroline-5-carboxylate + NADPH + H+ (R01251, EC 1.5.1.2). Catalysed by pyrroline-5-carboxylate reductase: proC.
Step 4: L-Proline <=> (S)-1-Pyrroline-5-carboxylate. L-Proline + Quinone <=> (S)-1-Pyrroline-5-carboxylate + Hydroquinone (R01253, EC 1.5.5.2). Catalysed by proline dehydrogenase: K8L98_04310, K8L98_21720.

Thiamine salvage pathway, HMP/HET => TMP (module M00899, complete in this genome):
Step 1: 5-(2-Hydroxyethyl)-4-methylthiazole <=> 4-Methyl-5-(2-phosphooxyethyl)thiazole. ATP + 5-(2-Hydroxyethyl)-4-methylthiazole <=> ADP + 4-Methyl-5-(2-phosphooxyethyl)thiazole (R04448, EC 2.7.1.50). Catalysed by hydroxyethylthiazole kinase: thiM (K8L98_13605).
Step 2: New starting compound: 4-Amino-5-hydroxymethyl-2-methylpyrimidine <=> 4-Amino-2-methyl-5-(phosphooxymethyl)pyrimidine. ATP + 4-Amino-5-hydroxymethyl-2-methylpyrimidine <=> ADP + 4-Amino-2-methyl-5-(phosphooxymethyl)pyrimidine (R03471, EC 2.7.1.49). Catalysed by hydroxymethylpyrimidine/phosphomethylpyrimidine kinase: thiD.
Step 3: 4-Amino-2-methyl-5-(phosphooxymethyl)pyrimidine <=> 4-Amino-5-hydroxymethyl-2-methylpyrimidine diphosphate. Reaction R04509 (thiD), as in step 7 of module M00895.
Step 4: 4-Amino-5-hydroxymethyl-2-methylpyrimidine diphosphate + 4-Methyl-5-(2-phosphooxyethyl)thiazole <=> Thiamin monophosphate. 4-Amino-5-hydroxymethyl-2-methylpyrimidine diphosphate + 4-Methyl-5-(2-phosphooxyethyl)thiazole <=> Diphosphate + Thiamin monophosphate (R03223, EC 2.5.1.3). Catalysed by thiamine-phosphate pyrophosphorylase: thiE.

C10-C20 isoprenoid biosynthesis, bacteria (module M00364, complete in this genome):
Step 1: Dimethylallyl diphosphate + Isopentenyl diphosphate <=> Geranyl diphosphate. Dimethylallyl diphosphate + Isopentenyl diphosphate <=> Diphosphate + Geranyl diphosphate (R01658, EC 2.5.1.1). Catalysed by geranylgeranyl diphosphate synthase, type II: K8L98_17305.
Step 2: Geranyl diphosphate + Isopentenyl diphosphate <=> trans,trans-Farnesyl diphosphate. Geranyl diphosphate + Isopentenyl diphosphate <=> Diphosphate + trans,trans-Farnesyl diphosphate (R02003, EC 2.5.1.10). Catalysed by geranylgeranyl diphosphate synthase, type II: K8L98_17305.
Step 3: trans,trans-Farnesyl diphosphate + Isopentenyl diphosphate <=> Geranylgeranyl diphosphate. trans,trans-Farnesyl diphosphate + Isopentenyl diphosphate <=> Diphosphate + Geranylgeranyl diphosphate (R02061, EC 2.5.1.29). Catalysed by geranylgeranyl diphosphate synthase, type II: K8L98_17305.

Proline biosynthesis, glutamate => proline (module M00015, complete in this genome):
Step 1: L-Glutamate <=> L-Glutamyl 5-phosphate. ATP + L-Glutamate <=> ADP + L-Glutamyl 5-phosphate (R00239, EC 2.7.2.11). Catalysed by glutamate 5-kinase: proB (K8L98_02435), proB (K8L98_07290).
Step 2: L-Glutamyl 5-phosphate <=> L-Glutamate 5-semialdehyde. L-Glutamate 5-semialdehyde + Orthophosphate + NADP+ <=> L-Glutamyl 5-phosphate + NADPH + H+ (R03313, EC 1.2.1.41). Catalysed by glutamate-5-semialdehyde dehydrogenase: K8L98_02440, K8L98_07295.
Step 3: L-Glutamate 5-semialdehyde <=> (S)-1-Pyrroline-5-carboxylate. L-Glutamate 5-semialdehyde <=> (S)-1-Pyrroline-5-carboxylate + H2O (R03314). Non-enzymatic.
Step 4: (S)-1-Pyrroline-5-carboxylate <=> L-Proline. Reaction R01251 (proC), as in step 3 of module M00972.

Assimilatory nitrate reduction, nitrate => ammonia (module M00531, complete in this genome):
Step 1: Nitrate <=> Nitrite. Nitrite + Acceptor + H2O <=> Nitrate + Reduced acceptor (R00798, EC 1.7.99.-). Catalysed by assimilatory nitrate reductase catalytic subunit: K8L98_03340.
Step 2: Nitrite <=> Ammonia. Ammonia + 3 NAD+ + 2 H2O <=> Nitrite + 3 NADH + 3 H+ (R00787, EC 1.7.1.4). Catalysed by nitrite reductase [NAD(P)H] small subunit: nirD (K8L98_03350); nitrite reductase [NAD(P)H] large subunit: nirB (K8L98_03335), nirB (K8L98_03345). Alternatively: Ammonia + 3 NADP+ + 2 H2O <=> Nitrite + 3 NADPH + 3 H+ (R00789, EC 1.7.1.4). Catalysed by nitrite reductase [NAD(P)H] small subunit: nirD; nitrite reductase [NAD(P)H] large subunit: nirB.

Pyruvate oxidation, pyruvate => acetyl-CoA (module M00307, complete in this genome):
Step 1: Pyruvate + Thiamin diphosphate => 2-(alpha-Hydroxyethyl)thiamine diphosphate. Pyruvate + Thiamin diphosphate <=> 2-(alpha-Hydroxyethyl)thiamine diphosphate + CO2 (R00014, EC 1.2.4.1, 2.2.1.6). Catalysed by pyruvate dehydrogenase E1 component subunit alpha: pdhA (K8L98_09990); pyruvate dehydrogenase E1 component subunit beta: K8L98_09995; acetolactate synthase I/II/III large subunit: ilvB; acetolactate synthase I/III small subunit: ilvN.
Step 2: 2-(alpha-Hydroxyethyl)thiamine diphosphate + Enzyme N6-(lipoyl)lysine <=> [Dihydrolipoyllysine-residue acetyltransferase] S-acetyldihydrolipoyllysine + Thiamin diphosphate (R03270, EC 1.2.4.1). Catalysed by pyruvate dehydrogenase E1 component subunit alpha: pdhA; pyruvate dehydrogenase E1 component subunit beta: K8L98_09995.
